# Aminobenzoate degradation - Helicobacter pylori 908
KEGG pathway hpi00627
Organism: Helicobacter pylori 908 (Prokaryotes > Bacteria > Campylobacterota > Helicobacter)
Derived from the reference map by orthology, which does not show that the pathway is active here.
Class: Metabolism > Xenobiotics biodegradation and metabolism

Reactions:
Phenol => 4-Hydroxybenzoate. 4-Hydroxybenzoate <=> Phenol + CO2 (R01238, EC 4.1.1.61). Catalysed by flavin prenyltransferase: ubiX (hp908_1460).
Benzamide => Benzoate. Benzamide + H2O <=> Benzoate + Ammonia (R05590, EC 3.5.1.4). Catalysed by amidase: amiE (hp908_0308).
